Pathway: 2-Oxocarboxylic acid metabolism - Chromobacterium sp. Rain0013
KEGG pathway chru01210
Organism: Chromobacterium sp. Rain0013 (Prokaryotes > Bacteria > Betaproteobacteria > Chromobacterium)
The steps and any description are KEGG's general ones. This genome's genes are matched to them by orthology.
Only part of this genome's gene assignments is listed here.
Class: Pathway map

[Citrate cycle, first carbon oxidation, oxaloacetate => 2-oxoglutarate (module M00010, complete in this genome)]
Step 1: Oxaloacetate + Acetyl-CoA => Citrate. Citrate + CoA <=> Acetyl-CoA + H2O + Oxaloacetate (R00351, EC 2.3.3.1). Catalysed by citrate synthase: gltA (DXT74_21180).
Step 2: Citrate => Isocitrate. Citrate <=> cis-Aconitate + H2O (R01325, EC 4.2.1.3). Catalysed by aconitate hydratase 2 / 2-methylisocitrate dehydratase: acnB (DXT74_14420). Then: Isocitrate <=> cis-Aconitate + H2O (R01900, EC 4.2.1.3). Catalysed by aconitate hydratase 2 / 2-methylisocitrate dehydratase: acnB. Alternatively: Citrate <=> Isocitrate (R01324, EC 4.2.1.3). Catalysed by aconitate hydratase 2 / 2-methylisocitrate dehydratase: acnB.
Step 3: Isocitrate => 2-Oxoglutarate. Reaction R01899 then R00268 or R00267 or R00709.

[Leucine biosynthesis, 2-oxoisovalerate => 2-oxoisocaproate (module M00432, complete in this genome)]
Step 1: 3-Methyl-2-oxobutanoic acid + Acetyl-CoA => alpha-Isopropylmalate. Reaction R01213.
Step 2: alpha-Isopropylmalate => (2R,3S)-3-Isopropylmalate. alpha-Isopropylmalate <=> 2-Isopropylmaleate + H2O (R03968, EC 4.2.1.33). Catalysed by 3-isopropylmalate/(R)-2-methylmalate dehydratase small subunit: leuD (DXT74_12565). Then: (2R,3S)-3-Isopropylmalate <=> 2-Isopropylmaleate + H2O (R04001, EC 4.2.1.33). Catalysed by 3-isopropylmalate/(R)-2-methylmalate dehydratase small subunit: leuD.
Step 3: (2R,3S)-3-Isopropylmalate => 4-Methyl-2-oxopentanoate. (2R,3S)-3-Isopropylmalate + NAD+ <=> (2S)-2-Isopropyl-3-oxosuccinate + NADH + H+ (R04426, EC 1.1.1.85). Catalysed by 3-isopropylmalate dehydrogenase: leuB (DXT74_12580). Then: 4-Methyl-2-oxopentanoate + CO2 <=> (2S)-2-Isopropyl-3-oxosuccinate (R01652). Non-enzymatic.

[Further reactions]
N-Acetyl-L-glutamate => N-Acetyl-L-glutamate 5-phosphate. ATP + N-Acetyl-L-glutamate <=> ADP + N-Acetyl-L-glutamate 5-phosphate (R02649, EC 2.7.2.8). Catalysed by acetylglutamate kinase: argB (DXT74_22070).
N-Acetylornithine => L-Ornithine. N-Acetylornithine + H2O <=> Acetate + L-Ornithine (R00669, EC 3.5.1.16). Catalysed by acetylornithine deacetylase: argE (DXT74_13750).
(R)-2-Methylmalate => 2-Methylmaleate. (R)-2-Methylmalate <=> 2-Methylmaleate + H2O (R03896, EC 4.2.1.35). Catalysed by 3-isopropylmalate/(R)-2-methylmalate dehydratase small subunit: leuD.
2-Methylmaleate => D-erythro-3-Methylmalate. 2-Methylmaleate + H2O <=> D-erythro-3-Methylmalate (R03898, EC 4.2.1.35). Catalysed by 3-isopropylmalate/(R)-2-methylmalate dehydratase small subunit: leuD.
D-erythro-3-Methylmalate => 2-Oxobutanoate. 2-Oxobutanoate + CO2 + NADH + H+ <=> D-erythro-3-Methylmalate + NAD+ (R00994, EC 1.1.1.85). Catalysed by 3-isopropylmalate dehydrogenase: leuB.
L-Aspartate => 4-Phospho-L-aspartate. ATP + L-Aspartate <=> ADP + 4-Phospho-L-aspartate (R00480, EC 2.7.2.4). Catalysed by aspartate kinase: DXT74_07300.
2-Oxoadipate <=> L-2-Aminoadipate. L-2-Aminoadipate + 2-Oxoglutarate <=> 2-Oxoadipate + L-Glutamate (R01939, EC 2.6.1.39). Catalysed by 2-aminoadipate transaminase: DXT74_09450.
Pyruvate => Acetyl-CoA. Pyruvate + CoA + NAD+ <=> Acetyl-CoA + CO2 + NADH + H+ (R00209, EC 1.2.1.104). Catalysed by pyruvate dehydrogenase E1 component: aceE (DXT74_04435); pyruvate dehydrogenase E2 component (dihydrolipoyllysine-residue acetyltransferase): aceF (DXT74_04440).
alpha-Isopropylmalate => (2R,3S)-3-Isopropylmalate. (2R,3S)-3-Isopropylmalate <=> alpha-Isopropylmalate (R10170, EC 4.2.1.33). Catalysed by 3-isopropylmalate/(R)-2-methylmalate dehydratase small subunit: leuD.
(2R,3S)-3-Isopropylmalate => 4-Methyl-2-oxopentanoate. (2R,3S)-3-Isopropylmalate + NAD+ <=> 4-Methyl-2-oxopentanoate + CO2 + NADH + H+ (R10052, EC 1.1.1.85). Catalysed by 3-isopropylmalate dehydrogenase: leuB.
L-Alanine <=> Pyruvate. L-Alanine + Glyoxylate <=> Pyruvate + Glycine (R00369, EC 2.6.1.-). Catalysed by 2-aminoadipate transaminase: DXT74_09450.

[Modules complete in this genome]
Citrate cycle, first carbon oxidation, oxaloacetate => 2-oxoglutarate (M00010)
Citrate cycle, second carbon oxidation, 2-oxoglutarate => oxaloacetate (M00011)
Leucine biosynthesis, 2-oxoisovalerate => 2-oxoisocaproate (M00432)
